Glyoxylate and dicarboxylate metabolism in an organism or community that the file does not name
Subsystem of SRR9220442.asm1 (Gibbons-Lab/2021_microbiome_course_data), a genome-scale metabolic model of an organism or community that the file does not name. It holds 4 reactions and 3 genes.
The model file names no subsystems; reactions are grouped by the subsystem or pathway that their identifiers have in BiGG, VMH, KEGG or MetaCyc, so a group may be only a fragment of its pathway.

1. 2-dehydro-3-deoxy-phosphogluconate aldolase (DDPGA), EC 4.1.3.16, 4.1.3.42
   4 Hydroxy 2 oxoglutarate <-> Glyoxylate + Pyruvate  (cytosol)

2. Glyoxylate oxidase (GLXO1)
   Glyoxylate + H2O + NAD+ -> 2 H+ + NADH + Oxalate  (cytosol)
   Genes: k141_11_143

3. Serine-glyoxilate aminotransferase (SPT_syn), EC 2.6.1.45
   Glyoxylate + L-Serine <-> Glycine + Hydroxypyruvate  (cytosol)

4. (3R)-3-Hydroxybutanoyl-CoA hydro-lyase (HBCHLR), EC 4.2.1.55
   (R)-3-Hydroxybutyryl-CoA <-> Crotonoyl-CoA + H2O  (cytosol)
   Genes: k141_18_251 or k141_18_252

Genes: k141_11_143, k141_18_251, k141_18_252